beta-Alanine metabolism in Staphylococcus aureus (strain Newman)
Subsystem of Path2Models BMID000000141319, a genome-scale metabolic model of Staphylococcus aureus (strain Newman). It holds 6 reactions and 6 genes.
The model assigns no subsystems; reactions are grouped by the KEGG pathway of their KEGG reaction, so a group may be only a fragment of its pathway. Arrows are two-way because the pipeline did not curate directions.

1. 4-aminobutanal:NAD+ 1-oxidoreductase (MNXR337_i), EC 1.2.1.-, 1.2.1.19, 1.2.1.3
   H2O + 4-ammoniobutanal + NAD(+) ⇌ 2 H(+) + NADH(2-) + 4-aminobutanoate  (intracellular)
   Genes: NWMN_0113 or NWMN_1858 or NWMN_2026

2. 3-aminopropanal:NAD+ oxidoreductase (MNXR938_i), EC 1.2.1.-, 1.2.1.19, 1.2.1.3, 1.2.1.5, 1.2.1.8
   H2O + 3-ammoniopropanal + NAD(+) ⇌ 2 H(+) + NADH(2-) + beta-alanine zwitterion  (intracellular)
   Genes: NWMN_0113 or NWMN_1858 or NWMN_2026

3. beta-alanine:2-oxoglutarate aminotransferase (MNXR32735_i), EC 2.6.1.19, 2.6.1.55
   3-oxopropanoate + L-glutamate ⇌ beta-alanine zwitterion + 2-oxoglutarate  (intracellular)
   Genes: NWMN_2501

4. (R)-Pantoate:beta-alanine ligase (AMP-forming) (MNXR4088_i), EC 6.3.2.1
   H(+) + diphosphate(3-) + AMP + (R)-pantothenate ⇌ beta-alanine zwitterion + ATP + (R)-pantoate  (intracellular)
   Genes: NWMN_2495

5. L-aspartate 1-carboxy-lyase (beta-alanine-forming) (MNXR855_i), EC 4.1.1.11, 4.1.1.15
   H(+) + L-aspartate(1-) ⇌ CO(2) + beta-alanine zwitterion  (intracellular)
   Genes: NWMN_2494

6. L-Alanine:3-oxopropanoate aminotransferase (MNXR738_i), EC 2.6.1.18
   3-oxopropanoate + L-alanine zwitterion ⇌ beta-alanine zwitterion + pyruvate  (intracellular)
   Genes: NWMN_2501

Genes: NWMN_0113, NWMN_1858, NWMN_2026, NWMN_2501, NWMN_2495, NWMN_2494